One subsystem of Path2Models BMID000000141422, a genome-scale metabolic model of Acidovorax ebreus (strain TPSY): 6 reactions and 3 genes.
The model assigns no subsystems; reactions are grouped by the KEGG pathway of their KEGG reaction, so a group may be only a fragment of its pathway. Arrows are two-way because the pipeline did not curate directions.

reaction | equation | compartment | EC | gene rule | PMID
R07771 | AMP + a [lipoyl-carrier protein] N6-lipoyl-L-lysine <=> lipoyl-AMP(1-) + apoprotein | intracellular | 2.7.7.63 | Dtpsy_0262 | -
ATP:lipoate adenylyltransferase | H(+) + lipoate + ATP <=> diphosphate(3-) + lipoyl-AMP(1-) | intracellular | 2.7.7.63 | Dtpsy_0262 | -
lipoyl-[acp]:protein N6-lipoyltransferase | holo-[acyl-carrier protein] + a [lipoyl-carrier protein] N6-lipoyl-L-lysine <=> Lipoyl-[acp] + apoprotein | intracellular | 2.3.1.181 | Dtpsy_0294 | -
octanoyl-[acp]:sulfur sulfurtransferase | 2 5'-deoxyadenosine + 2 L-methionine zwitterion + Lipoyl-[acp] <=> 2 S-adenosyl-L-methionine + 2 a sulfur acceptor + octanoyl-[acyl-carrier protein] | intracellular | 2.8.1.8 | Dtpsy_0293 | -
protein N6-(octanoyl)lysine:sulfur sulfurtransferase | 2 5'-deoxyadenosine + 2 L-methionine zwitterion + a [lipoyl-carrier protein] N6-lipoyl-L-lysine <=> 2 S-adenosyl-L-methionine + Protein N6-(octanoyl)lysine + 2 a sulfur acceptor | intracellular | 2.8.1.8 | Dtpsy_0293 | -
octanoyl-[acp]:protein N6-octanoyltransferase | apoprotein + octanoyl-[acyl-carrier protein] <=> Protein N6-(octanoyl)lysine + holo-[acyl-carrier protein] | intracellular | 2.3.1.181 | Dtpsy_0294 | -

Genes: Dtpsy_0293, Dtpsy_0294, Dtpsy_0262

Subsystem: Lipoic acid metabolism